Nucleotide metabolism in an organism or community that the file does not name
Subsystem of workspaceWorkingMsiModel25Aug (franciscozorrilla/Chalmers-iGEM2018), a genome-scale metabolic model of an organism or community that the file does not name. It holds 54 reactions.

1. HMR_4342, EC 3.6.1.5, 3.6.1.6
   m02040c + m02161c => m02167c + m02751c

2. HMR_4680, EC 2.4.2.3
   m00639c + m03118c <=> m01673c + m02751c

3. HMR_4641, EC 2.7.1.21
   m01371c + m01673c => m01285c + m01755c

4. HMR_3968, EC 2.7.4.9
   m01285c + m01754c <=> m01371c + m01755c

5. Nucleoside-Triphosphate Diphosphatase, EC 3.6.1.19
   m01371c + m02040c => m01334c + m02759c

6. HMR_7800, EC 2.7.4.10, 2.7.4.3
   m01285c + m01948c <=> m01334c + m02034c

7. HMR_3967, EC 2.7.4.14
   m01424c + m01948c <=> m01590c + m02034c

8. HMR_4024, EC 2.7.4.14, 2.7.4.25
   m01285c + m01424c <=> m01371c + m01590c

9. HMR_4054, EC 2.7.1.21
   m01371c + m02996c => m01285c + m01752c

10. HMR_7162, EC 2.7.7.8
   0.18 m01285c + 0.3 m01424c + 0.34 m01948c + 0.18 m03106c => m02751c + m02847c

11. HMR_8486, EC 2.4.2.1
   m01280c + m02751c <=> m01279c + m02844c

12. HMR_7164, EC 3.1.11.2
   m02040c + m02847c => 0.18 m01334c + 0.3 m01590c + 0.34 m02016c + 0.18 m03114c

13. HMR_8448, EC 2.7.4.14
   m01424c + m01680c <=> m01590c + m01688c

14. HMR_8465, EC 2.7.4.14
   2 m01424c <=> m01590c + m01623c

15. HMR_8467, EC 2.7.4.14
   m01424c + m03106c <=> m01590c + m03130c

16. HMR_8469, EC 2.7.4.14
   m01424c + m01637c <=> m01590c + m01642c

17. HMR_8471, EC 2.7.4.14
   m01424c + m01643c <=> m01590c + m01645c

18. HMR_7160, EC 2.7.7.7
   0.3 m01642c + 0.2 m01645c + 0.2 m01688c + 0.3 m01753c => m01721c + m02759c

19. HMR_7163, EC 3.1.11.2
   m01721c + m02040c => 0.3 m01639c + 0.2 m01644c + 0.2 m01686c + 0.3 m01752c

20. HMR_7802, EC 2.7.4.3
   2 m01637c <=> m01639c + m01642c

21. HMR_7869, EC 2.7.4.14
   m01637c + m03106c <=> m01642c + m03114c

22. HMR_8454, EC 2.7.4.14
   m01637c + m01643c <=> m01642c + m01644c

23. HMR_4507, EC 3.5.4.12
   m01644c + m02040c => m01755c + m02578c

24. HMR_4640, EC 2.7.4.4, 2.7.4.9
   m01371c + m01755c => m01285c + m01754c

25. HMR_7878, EC 2.7.4.6
   m01285c + m01714c <=> m01371c + m01693c

26. HMR_4180, EC 2.7.1.48
   m01371c + m01630c => m01285c + m01590c

27. HMR_8478, EC 2.7.1.74
   m01285c + m01644c <=> m01371c + m01668c

28. HMR_4185, EC 2.7.7.4
   m01371c + m02946c => m01283c + m02759c

29. HMR_4186, EC 2.7.1.25
   m01283c + m01371c => m01285c + m02682c

30. HMR_4633, EC 2.7.1.76
   m01371c + m01666c => m01285c + m01639c

31. HMR_7161, EC 2.7.7.6, 2.7.7.19, 2.7.7.52
   0.18 m01371c + 0.3 m01623c + 0.34 m02034c + 0.18 m03130c => m02759c + m02847c

32. HMR_8474, EC 3.6.1.5, 3.6.1.6, 3.6.1.42
   m01371c + 2 m02040c => m01334c + 2 m02751c

33. HMR_8479, EC 2.7.1.74
   m01644c + m03106c <=> m01668c + m03130c

34. HMR_4061, EC 3.6.1.39, 3.6.1.5
   m02040c + m03130c => m02751c + m03106c

35. HMR_7863, EC 2.7.4.14
   m01424c + m03106c <=> m01623c + m03114c

36. HMR_8460, EC 2.7.4.14
   m01424c + m01643c <=> m01623c + m01644c

37. HMR_8450, EC 2.7.4.14
   m01643c + m01680c <=> m01644c + m01688c

38. HMR_8452, EC 2.7.4.14
   2 m01643c <=> m01644c + m01645c

39. HMR_8456, EC 2.7.4.14
   m01643c + m03106c <=> m01644c + m03130c

40. HMR_8461, EC 2.7.4.14, 2.7.4.3
   m01643c + m01948c <=> m01644c + m02034c

41. HMR_4136, EC 3.6.5.1, 3.6.5.2, 3.6.5.3, 3.6.5.4, 3.6.5.5, 3.6.5.6
   m02034c + m02040c => m01948c + m02751c

42. HMR_7867, EC 2.7.4.14
   m01948c + m03106c <=> m02034c + m03114c

43. HMR_7865, EC 2.7.4.14
   2 m03106c <=> m03114c + m03130c

44. HMR_7871, EC 2.7.4.14
   m01643c + m03106c <=> m01645c + m03114c

45. HMR_7873, EC 2.7.4.14
   m01680c + m03106c <=> m01688c + m03114c

46. HMR_3965, EC 3.6.1.23
   m01754c + m02040c => m01755c + m02751c

47. HMR_4516, EC 3.6.1.12
   m01643c + m02040c => m01644c + m02751c

48. HMR_4806, EC 2.1.2.2
   m00266c + m01940c => m02575c + m02980c

49. HMR_8443, EC 3.6.1.13
   m01286c + m02040c => m01334c + m01967c

50. HMR_8444, EC 3.6.1.13
   m01287c + m02040c => m01334c + m02454c

51. HMR_8488, EC 3.6.1.19
   m02040c + m03154c => m02759c + m03150c

52. HMR_8489, EC 3.6.1.19
   m02040c + m02193c => m02167c + m02759c

53. HMR_7879, EC 3.6.1.19
   m01714c + m02039c + m02040c => m01709c + m02759c

54. HMR_7880, EC 3.1.3.-
   m01709c + m02040c => m01671c + m02039c + m02751c